One subsystem of filtered-Reactions.tbl (DriesClose/Validation-PaRMMoSaHN), a genome-scale metabolic model of an organism or community that the file does not name: 6 reactions and 2 genes.

- NAD + Lithocholate <-> H+ + NADH + 3-Oxo-5beta-cholanate in the cytosol. 3alpha-Hydroxy-5beta-cholanate:NAD+ oxidoreductase (EC 1.1.1.52), encoded by MAHDIM_05655.
- NAD + Cholate <-> H+ + NADH + (5beta,7alpha,12alpha)-7,12-dihydroxy-3-oxocholan-24-oate in the cytosol. 3,7,12-trioxo-5beta-cholanate dehydrogenase (EC 1.1.1.52), encoded by MAHDIM_05655.
- H+ + NADH + 12-alpha-hydroxy-3 oxochol-4-enoate -> NAD + (5beta,12alpha)-12-hydroxy-3-oxocholan-24-oate in the cytosol. rxn43871_c0 (EC 1.3.1.114), encoded by MAHDIM_01915.
- NAD + Deoxycholate <-> H+ + NADH + (5beta,12alpha)-12-hydroxy-3-oxocholan-24-oate in the cytosol. 3alpha-hydroxycholanate dehydrogenase (NAD+) utilizing DCA, encoded by MAHDIM_05655.
- NAD [cytosol] + Cholate [extracellular space] <-> H+ [cytosol] + NADH [cytosol] + (5beta,7alpha,12alpha)-7,12-dihydroxy-3-oxocholan-24-oate [extracellular space]. 3-alpha hydroxysteroid dehydrogenase, NAD+ dependent (EC 1.1.1.52), encoded by MAHDIM_05655.
- H+ + NADH + 3-oxochol-4-en-24-oate-c0 -> NAD + 3-Oxo-5beta-cholanate in the cytosol. 3-dehydro-bile acid Δ4,6-reductase (EC 1.3.1.114), encoded by MAHDIM_01915.

Subsystem: BAI-PWY